Membrane Lipid Metabolism in an organism or community that the file does not name
Subsystem of NT5021 (franciscozorrilla/melanie_screen_GEMs), a genome-scale metabolic model of an organism or community that the file does not name. It holds 28 reactions and 9 genes.
The model file names no subsystems; reactions are grouped by the subsystem or pathway that their identifiers have in BiGG, VMH, KEGG or MetaCyc, so a group may be only a fragment of its pathway.

1. Acyl-CoA dehydrogenase (tetradecanoyl-CoA), EC 1.3.99.3
   Flavin adenine dinucleotide oxidized + Tetradecanoyl-CoA (n-C14:0CoA) <=> Flavin adenine dinucleotide reduced + Trans-Tetradec-2-enoyl-CoA  (cytosol)

2. 3-cis-2-trans-enoyl-CoA isomerase, EC 5.3.3.8
   Tetradecenoyl-CoA (n-C14:1CoA) <=> Trans-Tetradec-2-enoyl-CoA  (cytosol)

3. Acyl-CoA dehydrogenase (octadecanoyl-CoA)
   Flavin adenine dinucleotide oxidized + Stearoyl-CoA (n-C18:0CoA) <=> Flavin adenine dinucleotide reduced + Trans-Octadec-2-enoyl-CoA  (cytosol)

4. 3-cis-2-trans-enoyl-CoA isomerase, EC 5.3.3.8
   Octadecenoyl-CoA (n-C18:1CoA) <=> Trans-Octadec-2-enoyl-CoA  (cytosol)

5. 3-hydroxyacyl-CoA dehydratase (3-hydroxyoctadecanoyl-CoA), EC 4.2.1.134
   (S)-3-Hydroxyoctadecanoyl-CoA <=> H2O + Trans-Octadec-2-enoyl-CoA  (cytosol)

6. 3-cis-2-trans-enoyl-CoA isomerase, EC 5.3.3.8
   Hexadecenoyl-CoA (n-C16:1CoA) <=> Trans-Hexadec-2-enoyl-CoA  (cytosol)

7. Acyl-CoA dehydrogenase (hexadecanoyl-CoA), EC 1.3.99.3
   Flavin adenine dinucleotide oxidized + Palmitoyl-CoA (n-C16:0CoA) <=> Flavin adenine dinucleotide reduced + Trans-Hexadec-2-enoyl-CoA  (cytosol)

8. 3-hydroxyacyl-CoA dehydratase (3-hydroxyhexadecanoyl-CoA), EC 4.2.1.74
   (S)-3-Hydroxyhexadecanoyl-CoA <=> H2O + Trans-Hexadec-2-enoyl-CoA  (cytosol)

9. 3-hydroxyacyl-CoA dehydrogenase (3-oxohexadecanoyl-CoA), EC 1.1.1.35
   (S)-3-Hydroxyhexadecanoyl-CoA + Nicotinamide adenine dinucleotide => 3-Oxohexadecanoyl-CoA + H+ + Nicotinamide adenine dinucleotide - reduced  (cytosol)

10. Acetyl-CoA C-acyltransferase (tetradecanoyl-CoA) (r), EC 2.3.1.9
   Acetyl-CoA + Tetradecanoyl-CoA (n-C14:0CoA) <=> 3-Oxohexadecanoyl-CoA + Coenzyme A  (cytosol)

11. 3-hydroxyacyl-CoA dehydrogenase (3-oxooctadecanoyl-CoA), EC 1.1.1.35
   (S)-3-Hydroxyoctadecanoyl-CoA + Nicotinamide adenine dinucleotide => 3-Oxooctadecanoyl-CoA + H+ + Nicotinamide adenine dinucleotide - reduced  (cytosol)

12. Acetyl-CoA acyltransferase (hexadecanoyl-CoA), (r)
   3-Oxooctadecanoyl-CoA + Coenzyme A <=> Acetyl-CoA + Palmitoyl-CoA (n-C16:0CoA)  (cytosol)

13. Acetyl-CoA C-acetyltransferase, EC 2.3.1.9
   2 Acetyl-CoA <=> Acetoacetyl-CoA + Coenzyme A  (cytosol)

14. Acetyl-CoA carboxylase, EC 6.4.1.2
   Acetyl-CoA + ATP + Bicarbonate => ADP + H+ + Malonyl-CoA + Phosphate  (cytosol)
   Genes: NZ_AP021898_1_211

15. Malonyl-CoA-ACP transacylase, EC 2.3.1.86
   Acyl carrier protein + Malonyl-CoA <=> Coenzyme A + Malonyl-[acyl-carrier protein]  (cytosol)
   Genes: NZ_AP021898_1_726 or (NZ_AP021898_1_1624 and NZ_AP021898_1_726)

16. Fatty acid biosynthesis (n-C12:0)
   Acetoacetyl-ACP + 14 H+ + 4 Malonyl-[acyl-carrier protein] + 10 Nicotinamide adenine dinucleotide phosphate - reduced => 4 Acyl carrier protein + 4 CO2 + Dodecanoyl-ACP (n-C12:0ACP) + 5 H2O + 10 Nicotinamide adenine dinucleotide phosphate  (cytosol)
   Genes: NZ_AP021898_1_1062 or (NZ_AP021898_1_1062 and NZ_AP021898_1_1446)

17. Acetyl-CoA ACP transacylase, EC 2.3.1.86
   Acyl carrier protein + Acetyl-CoA <=> Acetyl-ACP + Coenzyme A  (cytosol)
   Genes: NZ_AP021898_1_1446 or NZ_AP021898_1_694 or NZ_AP021898_1_726

18. Beta-ketoacyl-ACP synthase, EC 2.3.1.86
   Acetyl-ACP + H+ + Malonyl-[acyl-carrier protein] => Acyl carrier protein + Acetoacetyl-ACP + CO2  (cytosol)
   Genes: NZ_AP021898_1_1446 or NZ_AP021898_1_694

19. Fatty acid biosynthesis (n-C14:0)
   Acetoacetyl-ACP + 17 H+ + 5 Malonyl-[acyl-carrier protein] + 12 Nicotinamide adenine dinucleotide phosphate - reduced => 5 Acyl carrier protein + 5 CO2 + 6 H2O + Myristoyl-ACP (n-C14:0ACP) + 12 Nicotinamide adenine dinucleotide phosphate  (cytosol)
   Genes: NZ_AP021898_1_1062 or NZ_AP021898_1_1829 or (NZ_AP021898_1_1062 and NZ_AP021898_1_1446)

20. Fatty acid biosynthesis (n-C14:1)
   Acetoacetyl-ACP + 16 H+ + 5 Malonyl-[acyl-carrier protein] + 11 Nicotinamide adenine dinucleotide phosphate - reduced => 5 Acyl carrier protein + 5 CO2 + 6 H2O + 11 Nicotinamide adenine dinucleotide phosphate + Cis-tetradec-7-enoyl-[acyl-carrier protein] (n-C14:1)  (cytosol)
   Genes: NZ_AP021898_1_1062

21. Fatty acid biosynthesis (n-C16:0)
   Acetoacetyl-ACP + 20 H+ + 6 Malonyl-[acyl-carrier protein] + 14 Nicotinamide adenine dinucleotide phosphate - reduced => 6 Acyl carrier protein + 6 CO2 + 7 H2O + 14 Nicotinamide adenine dinucleotide phosphate + Palmitoyl-ACP (n-C16:0ACP)  (cytosol)
   Genes: NZ_AP021898_1_1062 or NZ_AP021898_1_1829 or (NZ_AP021898_1_1062 and NZ_AP021898_1_1446)

22. Fatty acid biosynthesis (n-C16:1)
   Acetoacetyl-ACP + 19 H+ + 6 Malonyl-[acyl-carrier protein] + 13 Nicotinamide adenine dinucleotide phosphate - reduced => 6 Acyl carrier protein + 6 CO2 + 7 H2O + Cis-hexadec-9-enoyl-[acyl-carrier protein] (n-C16:1) + 13 Nicotinamide adenine dinucleotide phosphate  (cytosol)
   Genes: NZ_AP021898_1_1062

23. Fatty acid biosynthesis (n-C18:1)
   Acetoacetyl-ACP + 22 H+ + 7 Malonyl-[acyl-carrier protein] + 15 Nicotinamide adenine dinucleotide phosphate - reduced => 7 Acyl carrier protein + 7 CO2 + 8 H2O + 15 Nicotinamide adenine dinucleotide phosphate + Cis-octadec-11-enoyl-[acyl-carrier protein] (n-C18:1)  (cytosol)
   Genes: NZ_AP021898_1_1829 or (NZ_AP021898_1_1062 and NZ_AP021898_1_1446)

24. 3-hydroxy-myristoyl-ACP synthesis
   Dodecanoyl-ACP (n-C12:0ACP) + 2 H+ + Malonyl-[acyl-carrier protein] + Nicotinamide adenine dinucleotide phosphate - reduced => (R)-3-Hydroxytetradecanoyl-[acyl-carrier protein] + Acyl carrier protein + CO2 + Nicotinamide adenine dinucleotide phosphate  (cytosol)
   Genes: NZ_AP021898_1_1062 or NZ_AP021898_1_1446 or (NZ_AP021898_1_1062 and NZ_AP021898_1_1446) or (NZ_AP021898_1_1446 and NZ_AP021898_1_927)

25. Beta-ketoacyl-ACP synthase (2), EC 2.3.1.180
   Acetyl-CoA + H+ + Malonyl-[acyl-carrier protein] => Acetoacetyl-ACP + CO2 + Coenzyme A  (cytosol)
   Genes: NZ_AP021898_1_1446 or NZ_AP021898_1_694

26. Malonyl-ACP decarboxylase, EC 4.1.1.87
   H+ + Malonyl-[acyl-carrier protein] => Acetyl-ACP + CO2  (cytosol)
   Genes: NZ_AP021898_1_1446 or NZ_AP021898_1_694

27. CDP-Diacylglycerol pyrophostatase (Ecoli)
   H2O + 0.02 CDPdiacylglycerol (E coli) => CMP + 2 H+ + 0.02 Phosphatidate (E.coli)  (cytosol)

28. CDP-Diacylglycerol synthetase (Ecoli)
   CTP + H+ + 0.02 Phosphatidate (E.coli) <=> Diphosphate + 0.02 CDPdiacylglycerol (E coli)  (cytosol)
   Genes: NZ_AP021898_1_1819